MetaCyc:adenosine ribonucleotides de novo biosynthesis in an organism or community that the file does not name
Subsystem of Model Exported from COBRA Toolbox (emilpaulitz/PCM), a genome-scale metabolic model of an organism or community that the file does not name. It holds 3 reactions and 4 genes.

- Guanosine triphosphate + Aspartate + Inosine 5-Monophosphate => Orthophosphate + Guanosine diphosphate + 2 H+, proton + adenylo-succinate in the chloroplast. IMP_L-Aspartate ligase (EC 6.3.4.4), encoded by ATAre_1_3G52480.
- adenylo-succinate => Adenosine 5-monophosphate + Fumarate in the chloroplast. N6-(1,2-dicarboxyethyl)AMP AMP-lyase (fumarate-forming) (EC 4.3.2.2), encoded by ATAre_1_1G41030 or ATAre_1_4G25660.
- Adenosine 5-triphosphate + Adenosine 5-monophosphate <=> 2 Adenosine 5-diphosphate in the chloroplast. ATP:AMP phosphotransferase (EC 2.7.4.3), encoded by ATAre_1_5G35080.

Genes: ATAre_1_5G35080, ATAre_1_1G41030, ATAre_1_4G25660, ATAre_1_3G52480